One subsystem of Gut microbiome atlas model msp_0023, a genome-scale metabolic model of Bacteroides caccae (metagenomic species pangenome msp_0023): 3 reactions.
The model file names no subsystems; reactions are grouped by the subsystem or pathway that their identifiers have in BiGG, VMH, KEGG or MetaCyc, so a group may be only a fragment of its pathway.

1. Putrescine:putrescine 4-aminobutyltransferase (ammonia-forming), EC 2.5.1.44
   2 Putrescine <=> NH3 + Homospermidine  (cytosol)

2. pseudotropine:NADP+ 3-oxidoreductase, EC 1.1.1.206, 1.1.1.236
   NADPH + H+ + Tropinone => NADP + Tropine  (cytosol)

3. pseudotropine:NADP+ 3-oxidoreductase, EC 1.1.1.236
   NADPH + H+ + Tropinone => NADP + Pseudotropine  (cytosol)

Subsystem: Tropane, piperidine and pyridine alkaloid biosynthesis